# Cardiolipin Biosynthesis CL(18:2(9Z,12Z)/18:2(9Z,12Z)/18:2(9Z,12Z)/18:1(11Z)) (SMP0094873, PW095894)

Organism: Rattus norvegicus
Category: Metabolic

## Summary
Cardiolipin (CL) is an important component of the inner mitochondrial membrane where it constitutes about 20% of the total lipid composition. It is essential for the optimal function of numerous enzymes that are involved in mitochondrial energy metabolism (Wikipedia). Cardiolipin biosynthesis occurs mainly in the mitochondria, but there also exists an alternative synthesis route for CDP-diacylglycerol that takes place in the endoplasmic reticulum. This second route may supplement this pathway. All membrane-localized enzymes are coloured dark green in the image. First, dihydroxyacetone phosphate (or glycerone phosphate) from glycolysis is used by the cytosolic enzyme glycerol-3-phosphate dehydrogenase [NAD(+)] to synthesize sn-glycerol 3-phosphate. Second, the mitochondrial outer membrane enzyme glycerol-3-phosphate acyltransferase esterifies an acyl-group to the sn-1 position of sn-glycerol 3-phosphate to form 1-acyl-sn-glycerol 3-phosphate (lysophosphatidic acid or LPA). Third, the enzyme 1-acyl-sn-glycerol-3-phosphate acyltransferase converts LPA into phosphatidic acid (PA or 1,2-diacyl-sn-glycerol 3-phosphate) by esterifying an acyl-group to the sn-2 position of the glycerol backbone. PA is then transferred to the inner mitochondrial membrane to continue cardiolipin synthesis. Fourth, magnesium-dependent phosphatidate cytidylyltransferase catalyzes the conversion of PA into CDP-diacylglycerol. Fifth, CDP-diacylglycerol--glycerol-3-phosphate 3-phosphatidyltransferase synthesizes phosphatidylglycerophosphate (PGP). Sixth, phosphatidylglycerophosphatase and protein-tyrosine phosphatase dephosphorylates PGP to form phosphatidylglycerol (PG). Last, cardiolipin synthase catalyzes the synthesis of cardiolipin by transferring a phosphatidyl group from a second CDP-diacylglycerol to PG. It requires a divalent metal cation cofactor.

## Steps
1. NADH + Dihydroxyacetone phosphate + Hydrogen Ion => NAD + Glycerol 3-phosphate; catalyst: Glycerol-3-phosphate dehydrogenase [NAD(+)], cytoplasmic (Gpd1l)
2. Linoleoyl-CoA + Glycerol 3-phosphate => Coenzyme A + LPA(18:2(9Z,12Z)/0:0); catalyst: Glycerol-3-phosphate acyltransferase 2, mitochondrial (Gpat2)
3. Linoleoyl-CoA + LPA(18:2(9Z,12Z)/0:0) => Coenzyme A + PA(18:2(9Z,12Z)/18:2(9Z,12Z)); catalyst: 1-acylglycerol-3-phosphate O-acyltransferase 1
4. Transport: PA(18:2(9Z,12Z)/18:2(9Z,12Z)) [Mitochondrial Outer Membrane] => PA(18:2(9Z,12Z)/18:2(9Z,12Z)) [Mitochondrial Inner Membrane]
5. Cytidine triphosphate + PA(18:2(9Z,12Z)/18:2(9Z,12Z)) => CDP-DG(18:2(9Z,12Z)/18:2(9Z,12Z)) + Pyrophosphate; catalyst: Phosphatidate cytidylyltransferase (Cds2); EC 2.7.7.41
6. CDP-DG(18:2(9Z,12Z)/18:2(9Z,12Z)) + Glycerol 3-phosphate => Cytidine monophosphate + PGP(18:2(9Z,12Z)/18:2(9Z,12Z)); catalyst: CDP-diacylglycerol--glycerol-3-phosphate 3-phosphatidyltransferase (Pgs1); EC 2.7.8.5
7. Water + PGP(18:2(9Z,12Z)/18:2(9Z,12Z)) => Phosphate + PG(18:2(9Z,12Z)/18:2(9Z,12Z)); catalyst: Phosphatidylglycerophosphatase and protein-tyrosine phosphatase 1 (Ptpmt1)
8. CDP-DG(18:2(9Z,12Z)/18:1(11Z)) + PG(18:2(9Z,12Z)/18:2(9Z,12Z)) => Cytidine monophosphate + CL(18:2(9Z,12Z)/18:2(9Z,12Z)/18:2(9Z,12Z)/18:1(11Z)); catalyst: Cardiolipin synthase (CMP-forming) (Crls1)

## Linked pathways
Glycolysis via Dihydroxyacetone phosphate

## Proteins
Phosphatidate cytidylyltransferase (Cds2, G3V8W2); Phosphatidylglycerophosphatase and protein-tyrosine phosphatase 1 (Ptpmt1, G3V7B6); CDP-diacylglycerol--glycerol-3-phosphate 3-phosphatidyltransferase (Pgs1, D4A5W8); Cardiolipin synthase (CMP-forming) (Crls1, Q5U2V5); Glycerol-3-phosphate dehydrogenase [NAD(+)] (Gpd1l, D3ZAP9); Glycerol-3-phosphate acyltransferase 2, mitochondrial (Gpat2, D3ZI76); 1-acylglycerol-3-phosphate O-acyltransferase 1

## Metabolites
CDP-DG(18:2(9Z,12Z)/18:1(11Z)); CDP-DG(18:2(9Z,12Z)/18:2(9Z,12Z)); CL(18:2(9Z,12Z)/18:2(9Z,12Z)/18:2(9Z,12Z)/18:1(11Z)); Coenzyme A; Cytidine monophosphate; Cytidine triphosphate; Dihydroxyacetone phosphate; Glycerol 3-phosphate; Hydrogen Ion; LPA(18:2(9Z,12Z)/0:0); Linoleoyl-CoA; NAD; NADH; PA(18:2(9Z,12Z)/18:2(9Z,12Z)); PG(18:2(9Z,12Z)/18:2(9Z,12Z)); PGP(18:2(9Z,12Z)/18:2(9Z,12Z)); Phosphate; Pyrophosphate; Water